A KEGG organism pathway
Organism: Campylobacter coli RM4661 (Prokaryotes > Bacteria > Campylobacterota > Campylobacter)
Projected from a reference pathway through KEGG orthologs, so not all of it need apply to this organism.

[Genes]
- YSS_02190: large subunit ribosomal protein L1 [K02863]
- YSS_02195: large subunit ribosomal protein L10 [K02864]
- YSS_02185: large subunit ribosomal protein L11 [K02867]
- YSS_07895: large subunit ribosomal protein L13 [K02871]
- YSS_09630: large subunit ribosomal protein L14 [K02874]
- YSS_09590: large subunit ribosomal protein L15 [K02876]
- YSS_09645: large subunit ribosomal protein L16 [K02878]
- YSS_00880: large subunit ribosomal protein L17 [K02879]
- YSS_09600: large subunit ribosomal protein L18 [K02881]
- YSS_03310: large subunit ribosomal protein L19 [K02884]
- rplB (YSS_09665): large subunit ribosomal protein L2 [K02886]
- YSS_08450: large subunit ribosomal protein L20 [K02887]
- YSS_00455: large subunit ribosomal protein L21 [K02888]
- YSS_09655: large subunit ribosomal protein L22 [K02890]
- YSS_09670: large subunit ribosomal protein L23 [K02892]
- rplX (YSS_09625): large subunit ribosomal protein L24 [K02895]
- YSS_01325: large subunit ribosomal protein L25 [K02897]
- YSS_00460: large subunit ribosomal protein L27 [K02899]
- YSS_02040: large subunit ribosomal protein L28 [K02902]
- YSS_09640: large subunit ribosomal protein L29 [K02904]
- YSS_09680: large subunit ribosomal protein L3 [K02906]
- YSS_08690: large subunit ribosomal protein L31 [K02909]
- YSS_01430: large subunit ribosomal protein L32 [K02911]
- YSS_02165: large subunit ribosomal protein L33 [K02913]
- rpmH (YSS_04400): large subunit ribosomal protein L34 [K02914]
- YSS_08455: large subunit ribosomal protein L35 [K02916]
- rpmJ (YSS_00905): large subunit ribosomal protein L36 [K02919]
- YSS_09675: large subunit ribosomal protein L4 [K02926]
- YSS_09620: large subunit ribosomal protein L5 [K02931]
- YSS_09605: large subunit ribosomal protein L6 [K02933]
- rplL (YSS_02200): large subunit ribosomal protein L7/L12 [K02935]
- YSS_03030: large subunit ribosomal protein L9 [K02939]
- YSS_04735: small subunit ribosomal protein S1 [K02945]
- rpsJ (YSS_09685): small subunit ribosomal protein S10 [K02946]
- YSS_00895: small subunit ribosomal protein S11 [K02948]
- YSS_02265: small subunit ribosomal protein S12 [K02950]
- YSS_00900: small subunit ribosomal protein S13 [K02952]
- rpsN (YSS_09615): small subunit ribosomal protein S14 [K02954]
- YSS_04630: small subunit ribosomal protein S15 [K02956]
- YSS_03290: small subunit ribosomal protein S16 [K02959]
- YSS_09635: small subunit ribosomal protein S17 [K02961]
- YSS_05810: small subunit ribosomal protein S18 [K02963]
- YSS_09660: small subunit ribosomal protein S19 [K02965]
- YSS_06355: small subunit ribosomal protein S2 [K02967]
- YSS_00800: small subunit ribosomal protein S20 [K02968]
- YSS_01625: small subunit ribosomal protein S21 [K02970]
- YSS_09650: small subunit ribosomal protein S3 [K02982]
- YSS_00890: small subunit ribosomal protein S4 [K02986]
- YSS_09595: small subunit ribosomal protein S5 [K02988]
- YSS_05800: small subunit ribosomal protein S6 [K02990]
- YSS_02270: small subunit ribosomal protein S7 [K02992]
- YSS_09610: small subunit ribosomal protein S8 [K02994]
- YSS_07890: small subunit ribosomal protein S9 [K02996]

Name of this pathway: Ribosome - Campylobacter coli RM4661
KEGG pathway ccy03010
Class: Genetic Information Processing > Translation
